One subsystem of Lreu_draft_3_add_metacyc (Lactobacillus_reuteri_MM41A_GEM), a genome-scale metabolic model of Limosilactobacillus reuteri: 4 reactions and 2 genes.
The model file names no subsystems; reactions are grouped by the subsystem or pathway that their identifiers have in BiGG, VMH, KEGG or MetaCyc, so a group may be only a fragment of its pathway.

1. NADH hydratase
   H2O + NADH => (R)-NADHX  (cytosol)
   Genes: s0001_missing or MBLCLPDI_00426

2. NADH hydratase
   H2O + NADH => Adenosine 5'-(3-{5-[(2S)-5-carbamoyl-2-hydroxy-3,4-dihydropyridin-1-yl]-5-deoxy-?-D-ribofuranosyl} dihydrogen diphosphate)  (cytosol)
   Genes: s0001_missing or MBLCLPDI_00426

3. NADPH hydratase
   H2O + NADPH => (R)-NADPHX  (cytosol)
   Genes: s0001_missing or MBLCLPDI_00426

4. NADPH hydratase
   H2O + NADPH => (S)-NADPHX  (cytosol)
   Genes: MBLCLPDI_00426 or s0001_missing

Genes: s0001_missing, MBLCLPDI_00426

Subsystem: Metabolite Repair